Transport, Nuclear in Komagataella phaffii GS115
Subsystem of modelPP_COL (edkerk/pcSecYeastSpecies), a genome-scale metabolic model of Komagataella phaffii GS115. It holds 32 reactions.
The model file names no subsystems; reactions are grouped by the subsystem or pathway that their identifiers have in BiGG, VMH, KEGG or MetaCyc, so a group may be only a fragment of its pathway.

reaction | equation | compartment | EC | gene rule | PMID
ATPtn: ATP transport into nucleus | ATP [cytoplasm] ⇌ ATP [nucleus] | several | - | - | -
DUDPtn: DUDP nuclear transport | dUDP [cytoplasm] ⇌ dUDP [nucleus] | several | - | - | -
MI13456Ptn: MI13456Ptn nuclear transport | 1D-myo-Inositol 1,3,4,5,6-pentakisphosphate [cytoplasm] ⇌ 1D-myo-Inositol 1,3,4,5,6-pentakisphosphate [nucleus] | several | - | - | -
DNADtn: deamido-NAD nuclear transport | Deamino-NAD+ [cytoplasm] ⇌ Deamino-NAD+ [nucleus] | several | - | - | -
ACCOAtn: acetyl-CoA transport, nuclear | Acetyl-CoA [cytoplasm] ⇌ Acetyl-CoA [nucleus] | several | - | - | -
AKGt2n: 2-oxoglutarate nuclear transport via proton symport | H+ [cytoplasm] + 2-Oxoglutarate [cytoplasm] ⇌ H+ [nucleus] + 2-Oxoglutarate [nucleus] | several | - | - | -
CBPtn: carbamoyl phosphate nuclear transport via diffusion | Carbamoyl phosphate [cytoplasm] ⇌ Carbamoyl phosphate [nucleus] | several | - | - | -
CDPtn: CDP nuclear transport | CDP [cytoplasm] ⇌ CDP [nucleus] | several | - | - | -
COAtn: coenzyme A transport, nuclear | CoA [cytoplasm] ⇌ CoA [nucleus] | several | - | - | -
DADPtn: DADP nuclear transport | dADP [cytoplasm] ⇌ dADP [nucleus] | several | - | - | -
DCDPtn: dCDP nuclear transport | dCDP [cytoplasm] ⇌ dCDP [nucleus] | several | - | - | -
DGDPtn: dGDP nuclear transport | dGDP [cytoplasm] ⇌ dGDP [nucleus] | several | - | - | -
DUMPtn: dUMP nuclear transport | dUMP [cytoplasm] ⇌ dUMP [nucleus] | several | - | - | -
FORtrn: Formate transport, nuclear | Formate [mitochondrion] → Formate [cytoplasm] | several | - | - | -
GDPtn: GDP nuclear transport | GDP [cytoplasm] ⇌ GDP [nucleus] | several | - | - | -
GLNt2n: glutamine nuclear transport via proton symport | H+ [cytoplasm] + L-Glutamine [cytoplasm] ⇌ H+ [nucleus] + L-Glutamine [nucleus] | several | - | - | -
GLUt2n: glutamate nuclear transport via proton symport | H+ [cytoplasm] + L-Glutamate [cytoplasm] ⇌ H+ [nucleus] + L-Glutamate [nucleus] | several | - | - | -
H2O2tn: hydrogen peroxide nuclear transport | H2O2 [cytoplasm] ⇌ H2O2 [nucleus] | several | - | - | -
MINOHPtn: inositol hexakisphosphate nuclear transport (diffusion) | myo-Inositol hexakisphosphate [cytoplasm] ⇌ myo-Inositol hexakisphosphate [nucleus] | several | - | - | -
NADtn: NAD transport, nuclear through pores | NAD+ [nucleus] ⇌ NAD+ [cytoplasm] | several | - | - | -
NH4tn: ammonia nuclear transport | Ammonium [cytoplasm] ⇌ Ammonium [nucleus] | several | - | - | -
PIt2n: phosphate nuclear transport via proton symport | H+ [cytoplasm] + Phosphate [cytoplasm] ⇌ H+ [nucleus] + Phosphate [nucleus] | several | - | - | -
PTD1INOtn_SC: phosphatidyl-1D-myo-insoitol nuclear transport, yeast-specific | phosphatidyl-1D-myo-inositol, yeast-specific [cytoplasm] ⇌ phosphatidyl-1D-myo-inositol, yeast-specific [nucleus] | several | - | - | -
UMPtn: UMP nuclear transport | UMP [cytoplasm] ⇌ UMP [nucleus] | several | - | - | -
AMPtn: AMP transport via diffusion (cytosol to nucleus) | AMP [nucleus] ⇌ AMP [cytoplasm] | several | - | - | -
MI145Ptn: 1D-myo-Inositol 1,4,5-phosphate transport into nucleus | 1D-myo-Inositol 1,4,5-trisphosphate [cytoplasm] ⇌ 1D-myo-Inositol 1,4,5-trisphosphate [nucleus] | several | - | - | -
CBASPtn: N-carbomoyl-L-aspartate transport, diffusion | N-Carbamoyl-L-aspartate [nucleus] ⇌ N-Carbamoyl-L-aspartate [cytoplasm] | several | - | - | -
CO2tn: CO2 nuclear transport via diffusion | CO2 [nucleus] ⇌ CO2 [cytoplasm] | several | - | - | -
H2Otn: H2O transport, nuclear | H2O [nucleus] ⇌ H2O [cytoplasm] | several | - | - | -
HCO3tn: bicarbonate nuclear transport via diffusion | Bicarbonate [cytoplasm] ⇌ Bicarbonate [nucleus] | several | - | - | -
ASPt5n: L-aspartate nuclear transport via diffusion | L-Aspartate [nucleus] ⇌ L-Aspartate [cytoplasm] | several | - | - | -
ASPt2n: aspartate nuclear transport via proton symport | H+ [cytoplasm] + L-Aspartate [cytoplasm] ⇌ H+ [nucleus] + L-Aspartate [nucleus] | several | - | - | -